One subsystem of Path2Models BMID000000141004, a genome-scale metabolic model of Corynebacterium pseudotuberculosis P54B96: 2 reactions and 1 gene.
The model assigns no subsystems; reactions are grouped by the KEGG pathway of their KEGG reaction, so a group may be only a fragment of its pathway. Arrows are two-way because the pipeline did not curate directions.

reaction | equation | compartment | EC | gene rule | PMID
1-hydroxymethylnaphthalene:NAD+ oxidoreductase | H(+) + NADH(2-) + 1-naphthaldehyde ⇌ (1-naphthyl)methanol + NAD(+) | intracellular | 1.1.1.1 | CpP54B96_1922 | -
(2-naphthyl)methanol:NAD+ oxidoreductase | H(+) + NADH(2-) + 2-naphthaldehyde ⇌ (2-naphthyl)methanol + NAD(+) | intracellular | 1.1.1.1, 1.1.1.90 | CpP54B96_1922 | -

Subsystem: Naphthalene degradation